One subsystem of AGORA 1.03 Lactococcus raffinolactis 4877, a genome-scale metabolic model of Lactococcus raffinolactis 4877: 70 reactions and 36 genes.

1. 2,3-Cyclic UMP 3-nucleotidohydrolase
   2,3-cyclic UMP(1-) + H2O -> 3-UMP(2-) + H+  (cytosol)
   Genes: g.25584.CDS.1548

2. 2,3-Cyclic CMP 3-nucleotidohydrolase
   2,3-Cyclic CMP + H2O -> 3-cmp + H+  (cytosol)
   Genes: g.25584.CDS.1548

3. 2,3-Cyclic AMP 3-nucleotidohydrolase
   2,3-Cyclic AMP + H2O -> 3-AMP(2-) + H+  (cytosol)
   Genes: g.25584.CDS.1548

4. 2,3-Cyclic GMP 3-nucleotidohydrolase
   2,3-Cyclic GMP + H2O -> 3-GMP + H+  (cytosol)
   Genes: g.25584.CDS.1548

5. deoxycytidine kinase
   ATP + Deoxycytidine <-> ADP + dCMP + H+  (cytosol)

6. Cytidylate Kinase (dCMP), EC 2.7.4.13, 2.7.4.14, 2.7.4.25
   ATP + dCMP <-> ADP + dCDP  (cytosol)
   Genes: g.25584.CDS.2332

7. adenylate kinase (dCTP)
   AMP + dCTP <-> ADP + dCDP  (cytosol)
   Genes: 1215915.3.peg.740

8. Nucleoside-Diphosphate Kinase (ATP:dCDP), EC 2.7.4.6
   ATP + dCDP <-> ADP + dCTP  (cytosol)
   Genes: g.25584.CDS.1800

9. Adenylate Kinase, EC 2.7.4.3
   AMP + ATP <-> 2 ADP  (cytosol)
   Genes: 1215915.3.peg.740

10. Adentylate Kinase (GTP), EC 2.7.4.10, 2.7.4.4
   AMP + GTP <-> ADP + GDP  (cytosol)
   Genes: 1215915.3.peg.740

11. Adenylate Cyclase, EC 4.6.1.1
   ATP -> 3,5-cyclic AMP(1-) + Diphosphate  (cytosol)
   Genes: g.25584.CDS.1182 or g.25584.CDS.1182

12. ADPribose Diphosphatase, EC 3.6.1.13
   ADPribose + H2O -> AMP + 2 H+ + alpha-D-Ribose 5-phosphate  (cytosol)
   Genes: g.25584.CDS.2237 or g.25584.CDS.1373

13. 3, 5-Bisphosphate Nucleotidase, EC 3.1.3.7, 3.1.3.97
   H2O + adenosine 3,5-bismonophosphate(4-) -> AMP + phosphate  (cytosol)
   Genes: unknown gene

14. ATPcytidine 5-Phosphotransferase, EC 2.7.1.213, 2.7.1.48
   ATP + Cytidine -> ADP + CMP + H+  (cytosol)
   Genes: g.25584.CDS.478

15. cytidine kinase (GTP), EC 2.7.1.213, 2.7.1.48
   Cytidine + GTP -> CMP + GDP + H+  (cytosol)
   Genes: g.25584.CDS.478

16. Cytidylate Kinase (CMP), EC 2.7.4.14, 2.7.4.25
   ATP + CMP <-> ADP + CDP  (cytosol)
   Genes: g.25584.CDS.2332

17. adenylate kinase (CTP)
   AMP + CTP <-> ADP + CDP  (cytosol)
   Genes: 1215915.3.peg.740

18. Nucleoside-Diphosphate Kinase (ATP:CDP), EC 2.7.4.6
   ATP + CDP <-> ADP + CTP  (cytosol)
   Genes: g.25584.CDS.1800

19. ribonucleoside-triphosphate reductase (CTP), EC 1.17.4.2
   CTP + Reduced thioredoxin -> dCTP + H2O + Oxidized thioredoxin  (cytosol)
   Genes: g.25584.CDS.1742

20. Ribonucleoside-Diphosphate Reductase (CDP), EC 1.17.4.1
   CDP + Reduced thioredoxin -> dCDP + H2O + Oxidized thioredoxin  (cytosol)
   Genes: g.25584.CDS.1296 and g.25584.CDS.1492 and g.25584.CDS.954

21. Deoxyuridine Kinase (ATP:Deoxyuridine), EC 2.7.1.145, 2.7.1.21
   ATP + Deoxyuridine -> ADP + dUMP + H+  (cytosol)
   Genes: g.25584.CDS.509

22. Thymidylate Synthase, EC 2.1.1.45
   dUMP + 5,10-Methylenetetrahydrofolate -> 7,8-Dihydrofolate + dTMP  (cytosol)
   Genes: g.25584.CDS.276

23. DTMP Kinase, EC 2.7.4.12, 2.7.4.13, 2.7.4.9
   ATP + dTMP -> ADP + dTDP  (cytosol)
   Genes: g.25584.CDS.690

24. adenylate kinase (dTTP)
   AMP + dTTP <-> ADP + dTDP  (cytosol)
   Genes: 1215915.3.peg.740

25. Nucleoside-Diphosphate Kinase (ATP:dTDP), EC 2.7.4.6
   ATP + dTDP <-> ADP + dTTP  (cytosol)
   Genes: g.25584.CDS.1800

26. Nucleoside triphosphate pyrophosphorylase (dttp), EC 3.6.1.19, 3.6.1.9
   dTTP + H2O -> dTMP + H+ + Diphosphate  (cytosol)

27. ATP:dUMP Phosphotransferase
   ATP + dUMP <-> ADP + dUDP  (cytosol)
   Genes: g.25584.CDS.1898 or g.25584.CDS.543

28. adenylate kinase (dUTP)
   AMP + dUTP <-> ADP + dUDP  (cytosol)
   Genes: 1215915.3.peg.740

29. Nucleoside-Diphosphate Kinase (ATP:dUDP), EC 2.7.4.6
   ATP + dUDP <-> ADP + dUTP  (cytosol)
   Genes: g.25584.CDS.1800

30. Deoxyuridine Phosphorylase, EC 2.4.2.1, 2.4.2.2, 2.4.2.3
   Deoxyuridine + phosphate <-> 2-Deoxy-D-ribose 1-phosphate + uracil  (cytosol)
   Genes: (g.25584.CDS.1115 or g.25584.CDS.1014) or g.25584.CDS.705

31. Nucleoside-Diphosphate Kinase (ATP:GDP), EC 2.7.4.6
   ATP + GDP <-> ADP + GTP  (cytosol)
   Genes: g.25584.CDS.1800

32. Nucleoside-Diphosphate Kinase (ATP:UDP), EC 2.7.4.6
   ATP + UDP <-> ADP + UTP  (cytosol)
   Genes: 1215915.3.peg.1423

33. CTP Synthase (NH3), EC 6.3.4.2
   ATP + Ammonium + UTP -> ADP + CTP + 2 H+ + phosphate  (cytosol)
   Genes: g.25584.CDS.1499 or g.25584.CDS.772

34. UTPcytidine 5-phosphotransferase
   Cytidine + UTP -> CMP + H+ + UDP  (cytosol)
   Genes: g.25584.CDS.478

35. ribonucleoside-triphosphate reductase (UTP), EC 1.17.4.2
   Reduced thioredoxin + UTP -> dUTP + H2O + Oxidized thioredoxin  (cytosol)
   Genes: g.25584.CDS.1742

36. Uridine triphosphate:AMP phosphotransferase
   AMP + UTP <-> ADP + UDP  (cytosol)
   Genes: 1215915.3.peg.740

37. 5-Nucleotidase (dAMP), EC 3.1.3.5, 3.1.3.89
   dAMP(2-) + H2O -> 2-deoxyadenosine + phosphate  (cytosol)

38. Deoxyadenosine Deaminase, EC 3.5.4.4
   2-deoxyadenosine + H2O + H+ -> Deoxyinosine + Ammonium  (cytosol)
   Genes: g.25584.CDS.1962

39. 5-Nucleotidase (AMP), EC 3.1.3.5
   AMP + H2O -> Adenosine + phosphate  (cytosol)

40. Adenosine Kinase, EC 2.7.1.20, 2.7.1.74
   Adenosine + ATP -> ADP + AMP + H+  (cytosol)
   Genes: g.25584.CDS.853

41. Purine-Nucleoside Phosphorylase (Adenosine), EC 2.4.2.1
   Adenosine + phosphate <-> Adenine + alpha-D-Ribose 1-phosphate  (cytosol)
   Genes: g.25584.CDS.1115 or g.25584.CDS.1014

42. Purine-Nucleoside Phosphorylase (Xanthosine), EC 2.4.2.-, 2.4.2.1
   phosphate + xanthosine <-> alpha-D-Ribose 1-phosphate + Xanthine  (cytosol)
   Genes: g.25584.CDS.1115 or g.25584.CDS.1014

43. Ribonucleoside-Diphosphate Reductase (ADP), EC 1.17.4.1
   ADP + Reduced thioredoxin -> dADP + H2O + Oxidized thioredoxin  (cytosol)
   Genes: g.25584.CDS.954 and g.25584.CDS.1296 and g.25584.CDS.1492

44. adenylate kinase (dATP)
   AMP + dATP <-> ADP + dADP  (cytosol)
   Genes: 1215915.3.peg.740

45. guanylate kinase (GMPdATP), EC 2.7.4.8
   dATP + GMP <-> dADP + GDP  (cytosol)
   Genes: g.25584.CDS.543

46. Nucleoside-Diphosphate Kinase (ATP:dADP), EC 2.7.4.6
   ATP + dADP <-> ADP + dATP  (cytosol)
   Genes: g.25584.CDS.1800

47. ATP:AMP Phosphotransferase Ec:2.7.4.11
   ATP + dAMP(2-) <-> ADP + dADP  (cytosol)
   Genes: g.25584.CDS.710

48. Ribonucleoside-Diphosphate Reductase (GDP), EC 1.17.4.1
   GDP + Reduced thioredoxin -> dGDP + H2O + Oxidized thioredoxin  (cytosol)
   Genes: g.25584.CDS.954 and g.25584.CDS.1492 and g.25584.CDS.1296

49. adenylate kinase (dGTP)
   AMP + dGTP <-> ADP + dGDP  (cytosol)
   Genes: 1215915.3.peg.740

50. Deoxyguanylate Kinase (dGMP:ATP), EC 2.7.4.12, 2.7.4.13, 2.7.4.8
   ATP + dGMP <-> ADP + dGDP  (cytosol)
   Genes: g.25584.CDS.543 or g.25584.CDS.543

51. Nucleoside-Diphosphate Kinase (ATP:dGDP), EC 2.7.4.6
   ATP + dGDP <-> ADP + dGTP  (cytosol)
   Genes: g.25584.CDS.1800

52. Nucleoside triphosphate tripolyhydrolase, EC 3.1.5.1
   dGTP + H2O -> Deoxyguanosine + triphosphate(5-)  (cytosol)
   Genes: g.25584.CDS.1976

53. ATP:Deoxyguanosine 5-Phosphotransferase
   ATP + Deoxyguanosine -> ADP + dGMP + H+  (cytosol)

54. 5-Nucleotidase (dGMP), EC 3.1.3.5, 3.1.3.89
   dGMP + H2O -> Deoxyguanosine + phosphate  (cytosol)

55. adenylate kinase (Inorganic triphosphate), EC 2.7.4.3
   AMP + triphosphate(5-) <-> ADP + Diphosphate  (cytosol)
   Genes: g.25584.CDS.710

56. Ribonucleoside-Diphosphate Reductase (UDP), EC 1.17.4.1
   Reduced thioredoxin + UDP -> dUDP + H2O + Oxidized thioredoxin  (cytosol)
   Genes: g.25584.CDS.954 and g.25584.CDS.1492 and g.25584.CDS.1296

57. ribonucleoside-triphosphate reductase (ATP), EC 1.17.4.2
   ATP + Reduced thioredoxin -> dATP + H2O + Oxidized thioredoxin  (cytosol)
   Genes: g.25584.CDS.1742

58. ribonucleoside-triphosphate reductase (GTP), EC 1.17.4.2
   GTP + Reduced thioredoxin -> dGTP + H2O + Oxidized thioredoxin  (cytosol)
   Genes: g.25584.CDS.1742

59. Thymidine Kinase (ATP:Thymidine), EC 2.7.1.145, 2.7.1.21
   ATP + Thymidine -> ADP + dTMP + H+  (cytosol)
   Genes: g.25584.CDS.509

60. UMP Kinase, EC 2.7.4.14, 2.7.4.22, 2.7.4.4
   ATP + UMP <-> ADP + UDP  (cytosol)
   Genes: 1215915.3.peg.1616

61. Adenylosuccinate Synthase, EC 6.3.4.4
   L-aspartate(1-) + GTP + IMP -> N6-(1,2-Dicarboxyethyl)-AMP + GDP + 2 H+ + phosphate  (cytosol)
   Genes: 1215915.3.peg.1033

62. ITPcytidine 5-phosphotransferase
   Cytidine + ITP(3-) -> CMP + H+ + IDP(3-)  (cytosol)
   Genes: g.25584.CDS.2332

63. Nucleoside-Diphosphate Kinase (ATP:IDP), EC 2.7.4.6
   ATP + IDP(3-) <-> ADP + ITP(3-)  (cytosol)
   Genes: g.25584.CDS.1800

64. Guanylate Kinase (GMP:ATP), EC 2.7.4.8
   ATP + GMP <-> ADP + GDP  (cytosol)
   Genes: g.25584.CDS.543 or g.25584.CDS.543

65. GMP Reductase, EC 1.7.1.7
   GMP + 2 H+ + NADPH -> IMP + NADP+ + Ammonium  (cytosol)
   Genes: g.25584.CDS.231

66. IMP Dehydrogenase, EC 1.1.1.205
   H2O + IMP + NAD+ -> H+ + NADH + Xanthosine 5-phosphate  (cytosol)
   Genes: 1215915.3.peg.1938

67. GMP Synthase, EC 6.3.5.2
   ATP + L-glutamine + H2O + Xanthosine 5-phosphate -> AMP + L-glutamate(1-) + GMP + 2 H+ + Diphosphate  (cytosol)
   Genes: 1215915.3.peg.1000 or 1215915.3.peg.1001 or 1215915.3.peg.168 or 1215915.3.peg.999

68. 5-Nucleotidase (GMP), EC 3.1.3.5
   GMP + H2O -> Guanosine + phosphate  (cytosol)

69. Guanosine Aminohydrolase, EC 3.5.4.15
   Guanosine + H2O + H+ <-> Ammonium + xanthosine  (cytosol)
   Genes: g.25584.CDS.98

70. 5-Nucleotidase (XMP), EC 3.1.3.5
   H2O + Xanthosine 5-phosphate -> phosphate + xanthosine  (cytosol)

Genes: g.25584.CDS.1548, 1215915.3.peg.740, g.25584.CDS.710, g.25584.CDS.1182, g.25584.CDS.853, g.25584.CDS.2237, g.25584.CDS.1373, 1215915.3.peg.1033, g.25584.CDS.1499, g.25584.CDS.772, g.25584.CDS.478, g.25584.CDS.2332, g.25584.CDS.1962, g.25584.CDS.543, g.25584.CDS.690, g.25584.CDS.509, g.25584.CDS.1115, g.25584.CDS.1014, g.25584.CDS.705, g.25584.CDS.231, 1215915.3.peg.1000, 1215915.3.peg.1001, 1215915.3.peg.168, 1215915.3.peg.999, 1215915.3.peg.1938, g.25584.CDS.1800, 1215915.3.peg.1423, g.25584.CDS.1976, g.25584.CDS.954, g.25584.CDS.1296, g.25584.CDS.1492, g.25584.CDS.1742, g.25584.CDS.276, 1215915.3.peg.1616, g.25584.CDS.1898, g.25584.CDS.98

Subsystem: Nucleotide interconversion